One subsystem of AGORA2 Escherichia coli KTE189, a genome-scale metabolic model of Escherichia coli KTE189, version 2.01: 17 reactions and 28 genes.

1. 5aizc decarboxylase, EC 4.1.1.21
   5-amino-1-(5-phospho-D-ribosyl)imidazole-4-carboxylate + H+ -> 5-amino-1-(5-phospho-D-ribosyl)imidazole + CO2  (cytosol)
   Genes: (A13O_RS17010 and A13O_RS17005) or A13O_RS17010 or A13O_RS17005

2. 5-Hydroxyisourate amidohydrolase
   5-Hydroxyisourate + H2O <-> 5-Hydroxy-2-oxo-4-ureido-2,5-dihydro-1H-imidazole-5-carboxylate + H+  (cytosol)
   Genes: WP_000126540.1 or A13O_RS13665

3. Adenosine Deaminase, EC 3.5.4.4
   Adenosine + H2O + H+ -> Inosine + Ammonium  (cytosol)
   Genes: A13O_RS11190 or WP_000567511.1

4. Purine-Nucleoside Phosphorylase (Inosine), EC 2.4.2.1, 2.4.2.15
   Inosine + phosphate <-> Hypoxanthine + alpha-D-Ribose 1-phosphate  (cytosol)
   Genes: A13O_RS22890 or A13O_RS07010 or (WP_000224879.1 or WP_000283879.1)

5. Purine-Nucleoside Phosphorylase (Deoxyinosine), EC 2.4.2.1, 2.4.2.4
   Deoxyinosine + phosphate <-> 2-Deoxy-D-ribose 1-phosphate + Hypoxanthine  (cytosol)
   Genes: A13O_RS22890 or A13O_RS07010 or (WP_000283879.1 or WP_000224879.1)

6. Purine-Nucleoside Phosphorylase (Deoxyadenosine), EC 2.4.2.1
   2-deoxyadenosine + phosphate <-> 2-Deoxy-D-ribose 1-phosphate + Adenine  (cytosol)
   Genes: A13O_RS22890 or A13O_RS07010 or (WP_000224879.1 or WP_000283879.1)

7. Purine-Nucleoside Phosphorylase (Deoxyguanosine), EC 2.4.2.1, 2.4.2.4
   Deoxyguanosine + phosphate <-> 2-Deoxy-D-ribose 1-phosphate + Guanine  (cytosol)
   Genes: A13O_RS22890 or A13O_RS07010 or (WP_000224879.1 or WP_000283879.1)

8. Guanine Deaminase, EC 3.5.4.3
   Guanine + H2O + H+ -> Ammonium + Xanthine  (cytosol)
   Genes: (A13O_RS04875 or WP_000012245.1) or (A13O_RS11190 or WP_000567511.1)

9. Xanthine phosphoribosyltransferase, reversible, EC 2.4.2.22, 2.4.2.8
   Diphosphate + Xanthosine 5-phosphate <-> 5-Phospho-alpha-D-ribose 1-diphosphate + Xanthine  (cytosol)
   Genes: A13O_RS22175 or A13O_RS18185 or WP_001291991.1

10. Xanthine:NAD+ Oxidoreductase, EC 1.17.1.4
   H2O + NAD+ + Xanthine -> H+ + NADH + Urate  (cytosol)
   Genes: A13O_RS04950 and A13O_RS04945 and A13O_RS04955

11. Purine-Nucleoside Phosphorylase (Guanosine), EC 2.4.2.1, 2.4.2.15
   Guanosine + phosphate <-> Guanine + alpha-D-Ribose 1-phosphate  (cytosol)
   Genes: A13O_RS22890 or A13O_RS07010 or (WP_000224879.1 or WP_000283879.1)

12. Purine nucleoside:orthophosphate ribosyltransferase
   Nebularine + phosphate <-> Purine + alpha-D-Ribose 1-phosphate  (cytosol)
   Genes: WP_000283879.1 or WP_000224879.1

13. adenosine hydrolase, EC 3.2.2.8
   Adenosine + H2O -> Adenine + D-ribose  (cytosol)
   Genes: A13O_RS08160 or A13O_RS22655

14. allantoinase, EC 3.5.2.5
   Allantoin + H2O -> allantoate + H+  (cytosol)
   Genes: A13O_RS17060

15. 5-Nucleotidase (IMP), EC 3.1.3.5, 3.1.3.99
   H2O + IMP -> Inosine + phosphate  (cytosol)
   Genes: A13O_RS20545 or A13O_RS20555 or A13O_RS20560 or A13O_RS17200

16. ureidoglycolate dehydrogenase, EC 1.1.1.154
   NAD+ + (-)-Ureidoglycolate -> H+ + NADH + Oxalureate  (cytosol)
   Genes: (WP_000703882.1 or WP_000214542.1 or A13O_RS17035) or (WP_000703882.1 or WP_000214542.1 or A13O_RS17035)

17. (S)-urdglyc[c]:nad[c]P+ oxidoreductase, EC 1.1.1.154
   NADP+ + (-)-Ureidoglycolate <-> H+ + NADPH + Oxalureate  (cytosol)
   Genes: (WP_000703882.1 or WP_000214542.1 or A13O_RS17035) or (A13O_RS17035 or WP_000214542.1 or WP_000703882.1)

Genes: A13O_RS17010, A13O_RS17005, WP_000126540.1, A13O_RS13665, A13O_RS11190, WP_000567511.1, A13O_RS08160, A13O_RS22655, A13O_RS17060, A13O_RS04875, WP_000012245.1, A13O_RS20545, A13O_RS20555, A13O_RS20560, A13O_RS17200, WP_000283879.1, WP_000224879.1, A13O_RS22890, A13O_RS07010, WP_000703882.1, WP_000214542.1, A13O_RS17035, A13O_RS22175, A13O_RS18185, WP_001291991.1, A13O_RS04950, A13O_RS04945, A13O_RS04955

Subsystem: Purine catabolism